Cell wall in Bacillus subtilis subsp. subtilis str. 168
Subsystem of SvH2_transposed_filled_constrained (YahyaFarooqi/AntiGEM), a genome-scale metabolic model of Bacillus subtilis subsp. subtilis str. 168. It holds 9 reactions and 13 genes.
The model file names no subsystems; reactions are grouped by the subsystem or pathway that their identifiers have in BiGG, VMH, KEGG or MetaCyc, so a group may be only a fragment of its pathway.

1. Lipoteichoic acid synthesis  n24   linked  glucose substituted (LIPO1S24_BS)
   2400 CDPglycerol + Diglucosyl 1 2 diacylglycerol + 2400 UDPglucose -> 2400 CMP + 4800 H+ + Lipoteichoic acid n24 linked glucose substituted + 2400 UDP  (cytosol)

2. Lipoteichoic acid synthesis  n24   linked  N acetylglucosamine substituted (LIPO2S24_BS)
   2400 CDPglycerol + Diglucosyl 1 2 diacylglycerol + 2400 UDP-N-acetyl-D-glucosamine -> 2400 CMP + 4800 H+ + Lipoteichoic acid n24 linked N acetyl D glucosamine + 2400 UDP  (cytosol)

3. Lipoteichoic acid synthesis  n24   linked  unsubstituted (LIPO4S24_BS)
   2400 CDPglycerol + Diglucosyl 1 2 diacylglycerol -> 2400 CMP + 2400 H+ + Lipoteichoic acid n24 linked unsubstituted  (cytosol)

4. Lipoteichoic acid synthesis  n24   unliked  D alanine substituted (LIPO3S24_BS)
   2400 D-Alanine + 2400 ATP + 2400 CDPglycerol + Diglucosyl 1 2 diacylglycerol + 2400 H2O -> 2400 AMP + 2400 CMP + 4800 H+ + Lipoteichoic acid n24 linked D alanine substituted + 2400 Diphosphate  (cytosol)
   Genes: dltA and dltB and dltC and dltD

5. Peptidoglycan subunit synthesis (PPTGS_BS)
   Undecaprenyl-diphospho-N-acetylmuramoyl-(N-acetylglucosamine)-L-ala-D-glu-meso-2,6-diaminopimeloyl-D-ala-D-ala -> H+ + Peptidoglycan subunit of Bacillus subtilis + Undecaprenyl diphosphate  (cytosol)

6. Glycerol teichoic acid  n45   unlinked  unsubstituted (TECA1S45)
   45 CDPglycerol + UDP-N-acetyl-D-glucosamine + UDP-N-acetyl-D-mannosamine -> 45 CMP + Glycerol teichoic acid n45 unlinked unsubstituted + 46 H+ + UDP + UMP  (cytosol)
   Genes: tagA and tagB and tagF and tagG and tagH and tagO

7. Minor teichoic acid synthesis  n30 (TECA4S_BS)
   30 H2O + 30 UDP N acetyl D galactosamine + 30 UDPglucose -> 60 H+ + Minor teichoic acid acetylgalactosamine glucose phosphate n30 + 30 UDP + 30 UMP  (cytosol)
   Genes: ggaA and ggaB

8. Glycerol teichoic acid  n45   unlinked  D ala substituted (TECA2S45)
   45 D-Alanine + 45 ATP + 45 CDPglycerol + 45 H2O + UDP-N-acetyl-D-glucosamine + UDP-N-acetyl-D-mannosamine -> 45 AMP + 45 CMP + Glycerol teichoic acid n45 unlinked D ala substituted + 91 H+ + 45 Diphosphate + UDP + UMP  (cytosol)
   Genes: dltA and dltB and dltC and dltD and tagA and tagB and tagF and tagG and tagH and tagO

9. Glycerol teichoic acid  n45   unlinked  glucose substituted (TECA3S45)
   45 CDPglycerol + H2O + UDP-N-acetyl-D-glucosamine + UDP-N-acetyl-D-mannosamine + 45 UDPglucose -> 45 CMP + Glycerol teichoic acid n45 unlinked glucose substituted + 91 H+ + 46 UDP + UMP  (cytosol)
   Genes: tagA and tagB and tagE and tagF and tagG and tagH and tagO

Genes: dltA, dltB, dltC, dltD, tagA, tagB, tagF, tagG, tagH, tagO, ggaA, ggaB, tagE